Pentose phosphate pathway in Cutibacterium acnes HL050PA2
Subsystem of AGORA2 Cutibacterium acnes HL050PA2, a genome-scale metabolic model of Cutibacterium acnes HL050PA2, version 2.01. It holds 21 reactions and 29 genes.

1. arabinose isomerase, EC 5.3.1.3
   D-Arabinose <-> D-ribulose  (cytosol)

2. D-Ribulokinase, EC 2.7.1.47
   ATP + D-ribulose -> ADP + proton + D-ribulose 5-phosphate(2-)  (cytosol)

3. Ribulose 5-Phosphate 3-Epimerase, EC 5.1.3.1
   D-ribulose 5-phosphate(2-) <-> D-xylulose 5-phosphate(2-)  (cytosol)
   Genes: HMPREF9599_RS03190 or WP_002532084.1

4. D-xylulose-5-phosphate:thiamin diphosphate glycolaldehydetransferase
   proton + Thiamine diphosphate + D-xylulose 5-phosphate(2-) <-> alpha,beta-Dihydroxyethyl-ThDP + Glyceraldehyde 3-phosphate  (cytosol)
   Genes: WP_002532121.1

5. 2-Deoxy-D-ribose-5-phosphate acetaldehyde-lyase, EC 4.1.2.4
   2-deoxy-D-ribose 5-phosphate(2-) <-> Acetaldehyde + Glyceraldehyde 3-phosphate  (cytosol)
   Genes: HMPREF9599_RS03270 or HMPREF9599_RS00090

6. 2-dehydro-3-deoxy-D-gluconate-6-phosphate, EC 4.1.2.14
   2-Dehydro-3-deoxy-D-gluconate 6-phosphate <-> Glyceraldehyde 3-phosphate + Pyruvate  (cytosol)
   Genes: 765101.3.572_1.peg or 765101.3.647_1.peg

7. Transaldolase, EC 2.2.1.2
   Glyceraldehyde 3-phosphate + Sedoheptulose 7-phosphate <-> D-Erythrose 4-phosphate + D-Fructose 6-phosphate  (cytosol)
   Genes: 765101.3.797_41.peg

8. Sedoheptulose 1,7-bisphosphate D-glyceraldehyde-3-phosphate-lyase, EC 4.1.2.13
   Sedoheptulose 1,7-bisphosphate <-> Dihydroxyacetone phosphate + D-Erythrose 4-phosphate  (cytosol)
   Genes: HMPREF9599_RS00240 or HMPREF9599_RS00180

9. Transketolase, EC 2.2.1.1
   D-Erythrose 4-phosphate + D-xylulose 5-phosphate(2-) <-> D-Fructose 6-phosphate + Glyceraldehyde 3-phosphate  (cytosol)
   Genes: 765101.3.134_42.peg

10. Transketolase, EC 2.2.1.1
   alpha-D-Ribose 5-phosphate + D-xylulose 5-phosphate(2-) <-> Glyceraldehyde 3-phosphate + Sedoheptulose 7-phosphate  (cytosol)
   Genes: 765101.3.134_42.peg

11. ATPSedoheptulose 7-phosphate 1-phosphotransferase, EC 2.7.1.11
   ATP + Sedoheptulose 7-phosphate -> ADP + proton + Sedoheptulose 1,7-bisphosphate  (cytosol)
   Genes: HMPREF9599_RS09295 or WP_032499749.1 or WP_002531509.1

12. Ribose-5-Phosphate Isomerase, EC 5.3.1.6
   alpha-D-Ribose 5-phosphate <-> D-ribulose 5-phosphate(2-)  (cytosol)
   Genes: 765101.3.143_40.peg or 765101.3.960_40.peg

13. Deoxyribokinase, EC 2.7.1.15
   ATP + 2-deoxy-D-ribose -> 2-deoxy-D-ribose 5-phosphate(2-) + ADP + proton  (cytosol)
   Genes: WP_002531569.1 or HMPREF9599_RS09655 or HMPREF9599_RS03255 or WP_002521572.1

14. glucose 6-phosphate dehydrogenase
   D-Glucose 6-phosphate + Nicotinamide adenine dinucleotide phosphate -> 6-phospho-D-glucono-1,5-lactone + proton + Nicotinamide adenine dinucleotide phosphate - reduced  (cytosol)
   Genes: HMPREF9599_RS06220 or WP_002514378.1

15. 6-Phosphogluconolactonase, EC 3.1.1.31
   6-phospho-D-glucono-1,5-lactone + Water -> 6-Phospho-D-gluconate + proton  (cytosol)
   Genes: 765101.3.983_31.peg

16. Phosphogluconate Dehydrogenase, EC 1.1.1.351, 1.1.1.44
   6-Phospho-D-gluconate + Nicotinamide adenine dinucleotide phosphate -> Carbon dioxide + Nicotinamide adenine dinucleotide phosphate - reduced + D-ribulose 5-phosphate(2-)  (cytosol)
   Genes: 765101.3.954_18.peg

17. gluconokinase, EC 2.7.1.12
   ATP + D-gluconate -> 6-Phospho-D-gluconate + ADP + proton  (cytosol)
   Genes: HMPREF9599_RS01205 or HMPREF9599_RS01205

18. ATP:Sedoheptulose 1-Phosphotransferase, EC 2.7.1.3
   Sedoheptulose + ATP <-> Sedoheptulose 1-phosphate + ADP + proton  (cytosol)
   Genes: HMPREF9599_RS04570

19. Ribokinase, EC 2.7.1.15
   ATP + D-ribose -> ADP + proton + alpha-D-Ribose 5-phosphate  (cytosol)
   Genes: HMPREF9599_RS09655 or HMPREF9599_RS03255 or WP_002531569.1 or WP_002521572.1

20. Phosphoribosylpyrophosphate Synthetase, EC 2.7.6.1
   ATP + alpha-D-Ribose 5-phosphate <-> AMP + proton + 5-Phospho-alpha-D-ribose 1-diphosphate  (cytosol)
   Genes: HMPREF9599_RS07425 or WP_002513271.1

21. Xylulokinase, EC 2.7.1.17
   ATP + D-xylulose -> ADP + proton + D-xylulose 5-phosphate(2-)  (cytosol)
   Genes: HMPREF9599_RS09625